Organism: Pseudomonas aeruginosa
Category: Metabolite Pathway / Metabolic
Propagated by homology from SMP0001081

## Description
Phospholipids are membrane components in E. coli. The major phospholipids of E. coli are phosphatidylethanolamine, phosphatidylglycerol, and cardiolipin. All phospholipids contain sn-glycerol-3-phosphate esterified with fatty acids at the sn-1 and sn-2 positions. The reaction starts from a glycerone phosphate (dihydroxyacetone phosphate) produced in glycolysis. The glycerone phosphate is transformed into an sn-glycerol 3-phosphate (glycerol 3 phosphate) by NADPH-driven glycerol-3-phosphate dehydrogenase. sn-Glycerol 3-phosphate is transformed to a 1-acyl-sn-glycerol 3-phosphate (lysophosphatidic acid). This can be achieved by an sn-glycerol-3-phosphate acyltransferase that interacts either with a long-chain acyl-CoA or with an acyl-[acp]. The 1-acyl-sn-glycerol 3-phosphate is transformed into a 1,2-diacyl-sn-glycerol 3-phosphate (phosphatidic acid) through a 1-acylglycerol-3-phosphate O-acyltransferase. This compound is then converted into a CPD-diacylglycerol through a CTP phosphatidate cytididyltransferase. CPD-diacylglycerol can be transformed either into an L-1-phosphatidylserine or an L-1-phosphatidylglycerol-phosphate through a phosphatidylserine synthase or a phosphatidylglycerophosphate synthase, respectively. The L-1-phosphatidylserine transforms into L-1-phosphatidylethanolamine through a phosphatidylserine decarboxylase. On the other hand, L-1-phosphatidylglycerol-phosphate gets transformed into an L-1-phosphatidyl-glycerol through a phosphatidylglycerophosphatase. These 2 products combine to produce a cardiolipin and an ethanolamine. The L-1 phosphatidyl-glycerol can also interact with cardiolipin synthase resulting in a glycerol and a cardiolipin.

## Proteins
Phosphatidate cytidylyltransferase (cdsA, Q59640); Glycerol-3-phosphate dehydrogenase [NAD(P)+]; Cardiolipin synthase B; Phosphatidylserine decarboxylase proenzyme; CDP-diacylglycerol--glycerol-3-phosphate 3-phosphatidyltransferase; Phosphatidylglycerophosphatase A; Cardiolipin synthase; Pyruvate dehydrogenase

## Genes in the diagram
gpsA, ALP65_02907, PA14_00060, CSB93_2640, ybhO, psd, pgsA, GUL26_00060, CSB93_2202, GNQ20_27445, clsB, cls

## Metabolites
9,10-Methylenetetradecanoyl-CoA; acyl-[acp] ; a holo-[acyl-carrier protein]; Carbon dioxide; CDP-DG(15:0cycw5/15:0cycw5); CDP-DG(15:0cycw5/19:0cycw7); CL(15:0cycw5/15:0cycw5/15:0cycw5/19:0cycw7); Coenzyme A; Cytidine monophosphate; Cytidine triphosphate; Dihydroxyacetone phosphate; Ethanolamine; Glycerol; Glycerol 3-phosphate; Hydrogen Ion; L-Serine; LysoPA(15:0cycw5/0:0); NADP; NADPH; PA(15:0cycw5/15:0cycw5); PE(15:0cycw5/15:0cycw5); PG(15:0cycw5/15:0cycw5); PG(15:0cycw5/19:0cycw7); PGP(15:0cycw5/19:0cycw7); Phosphate; Protein; PS(15:0cycw5/15:0cycw5); Pyrophosphate; Water

## Reactions among these elements
1. PG(15:0cycw5/19:0cycw7) + PG(15:0cycw5/15:0cycw5) => Glycerol + CL(15:0cycw5/15:0cycw5/15:0cycw5/19:0cycw7); catalyst: cardiolipin synthase

Pathway: Phospholipid Biosynthesis CL(15:0cycw5/15:0cycw5/15:0cycw5/19:0cycw7) (SMP0642902, PW683247)